Model Exported from COBRA Toolbox (hongzhonglu/yeast_GEM_multi_omics_analysis): Oxidative phosphorylation
Organism: Saccharomyces cerevisiae S288C
12 reactions and 55 genes.

- ADP + 3 H+ + phosphate → ATP + 2 H+ + H2O in the cytoplasm. ATP synthase, encoded by ATP8 and ATP6 and OLI1 and ATP1 and ATP3 and ATP16 and ATP5 and ATP17 and ATP2 and ATP7 and ATP14 and ATP18 and ATP4 and ATP15 and TIM11 and ATP20 and ATP19.
- diphosphate + H2O → H+ + 2 phosphate in the cytoplasm. inorganic diphosphatase, encoded by IPP1.
- diphosphate + H2O → H+ + 2 phosphate in the cytoplasm. inorganic diphosphatase, encoded by PPA2.
- H+ + NADH + ubiquinone-6 → NAD + ubiquinol-6 in the cytoplasm. NADH dehydrogenase, cytosolic/mitochondrial, encoded by NDE2 or NDE1.
- H+ + NADH + ubiquinone-6 → NAD + ubiquinol-6 in the cytoplasm. NADH:ubiquinone oxidoreductase, encoded by NDI1.
- 2 ATP + H2O → 2 ADP + H+ + polyphosphate in the cytoplasm. polyphosphate polymerase, c, encoded by VTC4. Volatile esters and polyphosphate curation (PR #337)
- H2O + polyphosphate ⇌ H+ + 2 phosphate in the cytoplasm. polyphosphate phosphohydrolase, v, encoded by PPX1 or PPN1. Volatile esters and polyphosphate curation (PR #337)
- H2O + polyphosphate ⇌ H+ + 2 phosphate in the cytoplasm. polyphosphate phosphohydrolase, m, encoded by PPX1 or PPN1. Volatile esters and polyphosphate curation (PR #337)
- H2O + polyphosphate ⇌ H+ + 2 phosphate in the cytoplasm. polyphosphate phosphohydrolase, n, encoded by PPX1 or PPN1. Volatile esters and polyphosphate curation (PR #337)
- ferrocytochrome c + 1.266 H+ + 0.25 oxygen → ferricytochrome c + 0.633 H+ + 0.5 H2O in the cytoplasm. ferrocytochrome-c:oxygen oxidoreductase, encoded by (COX1 and COX2 and COX3 and COX9 and CYC7 and COX4 and COX13 and COX6 and COX5B and COX12 and COX8 and COX7) or (COX1 and COX2 and COX3 and COX9 and CYC7 and COX4 and COX13 and COX6 and COX12 and COX8 and COX7 and COX5A) or (COX1 and COX2 and COX3 and COX9 and COX4 and COX13 and COX6 and COX5B and CYC1 and COX12 and COX8 and COX7) or (COX1 and COX2 and COX3 and COX9 and COX4 and COX13 and COX6 and CYC1 and COX12 and COX8 and COX7 and COX5A) or (COX1 and COX2 and COX3 and COX9 and COX23 and COX20 and COX18 and COX16 and COX11 and COX19). MetaNetX ID curated (PR #220)
- 2 ferricytochrome c + 1.266 H+ + ubiquinol-6 → 2 ferrocytochrome c + 2.532 H+ + ubiquinone-6 in the cytoplasm. ubiquinol:ferricytochrome c reductase, encoded by (COB and COR1 and QCR7 and RIP1 and CYC7 and QCR6 and QCR9 and QCR10 and QCR8 and CYT1 and QCR2) or (COB and COR1 and QCR7 and RIP1 and QCR6 and QCR9 and QCR10 and QCR8 and CYC1 and CYT1 and QCR2).
- 2 ferricytochrome c + 2 thiosulfate ⇌ 2 ferrocytochrome c + tetrathionate in the cytoplasm. thiosulfate:ferricytochrome-c oxidoreductase, no gene assigned. added after the Biolog update (PR #149); R00029;tetrathionate_S Source | MetaNetX ID curated (PR #220) | KEGG ID curated (PR #220) | model.S(2597,3743) curated (PR #222) | model.S(2598,3743) curated (PR #222)

Genes: ATP8, ATP6, OLI1, ATP1, ATP3, ATP16, ATP5, ATP17, ATP2, ATP7, ATP14, ATP18, ATP4, ATP15, TIM11, ATP20, ATP19, COX1, COX2, COX3, COX9, CYC7, COX4, COX13, COX6, COX5B, COX12, COX8, COX7, COX5A, CYC1, COX23, COX20, COX18, COX16, COX11, COX19, COB, COR1, QCR7, RIP1, QCR6, QCR9, QCR10, QCR8, CYT1, QCR2, IPP1, PPA2, NDE2, NDE1, NDI1, VTC4, PPX1, PPN1